thiazole biosynthesis II (aerobic bacteria) in an organism or community that the file does not name
Subsystem of BPE_RA8 (Devlin-Moyer/macaw), a genome-scale metabolic model of an organism or community that the file does not name. It holds 3 reactions and 3 genes.

1. 1-deoxy-D-xylulose 5-phosphate synthase;1-deoxyxylulose-5-phosphate synthase;1-deoxy-D-xylulose-5-phosphate synthase (DXS-RXN), EC 2.2.1.7
   D-glyceraldehyde 3-phosphate + H+ + pyruvate → CO2 + 1-deoxy-D-xylulose 5-phosphate  (system)
   Genes: BP2798

2. 1-deoxy-D-xylulose 5-phosphate:thiol sulfurtransferase;thiazole synthase (THIAZOLSYN2-RXN), EC 2.8.1.10
   2-iminoacetate + 1-deoxy-D-xylulose 5-phosphate + C-terminal Gly-NH-CH(2)-C(O)SH residue → 2-[(2R,5Z)-2-carboxy-4-methylthiazol-5(2H)-ylidene]ethyl phosphate + C-terminal Gly-Gly residue + 2 H2O  (system)
   Genes: BP3597
   Evidence: PMID 14567704

3. cysteine desulfurase;L-cysteine:[protein cysteine] sulfurtransferase (RXN0-308), EC 2.8.1.7
   L-cysteine + -Cys- → L-alanine + C15812  (system)
   Genes: BP1799